UMP biosynthesis I in an organism or community that the file does not name
Subsystem of MGYG000311580.gff (ParkinsonLab/ChickenGIT_modeling), a genome-scale metabolic model of an organism or community that the file does not name. It holds 8 reactions and 6 genes.

1. hydrogen-carbonate:L-glutamine amido-ligase (ADP-forming, carbamate-phosphorylating), EC 6.3.5.5, 2.7.2.9
   H2O + 2 ATP + L-Glutamine + H2CO3 => 2 H+ + 2 ADP + Phosphate + L-Glutamate + Carbamoylphosphate  (cytosol)
   Genes: MGYG000311580_5_33133_29984 and MGYG000311580_5_34187_33159

2. Carbamoyl-phosphate:L-aspartate carbamoyltransferase, EC 2.1.3.2
   Carbamoylphosphate + L-Aspartate <=> H+ + Phosphate + N-Carbamoyl-L-aspartate  (cytosol)

3. (S)-Dihydroorotate amidohydrolase, EC 3.5.2.3
   H2O + S-Dihydroorotate <=> H+ + N-Carbamoyl-L-aspartate  (cytosol)
   Genes: MGYG000311580_2_65201_63963

4. rxn07456, EC 6.3.5.5, 2.7.2.9
   2 ATP + NH3 + H2CO3 => 2 H+ + 2 ADP + Phosphate + Carbamoylphosphate  (cytosol)
   Genes: MGYG000311580_5_33133_29984 and MGYG000311580_5_34187_33159

5. (S)-dihydroorotate:quinone oxidoreductase, EC 1.3.98.1, 1.3.3.1
   S-Dihydroorotate + Ubiquinone-8 => Orotate + Ubiquinol-8  (cytosol)
   Genes: MGYG000311580_2_61654_60749

6. Orotidine-5'-phosphate:diphosphate phospho-alpha-D-ribosyl-transferase, EC 2.4.2.10
   PRPP + Orotate => H+ + PPi + Orotidylic acid  (cytosol)
   Genes: MGYG000311580_2_60722_60081

7. orotidine-5'-phosphate carboxy-lyase (UMP-forming), EC 4.1.1.23
   H+ + Orotidylic acid => CO2 + UMP  (cytosol)
   Genes: MGYG000311580_2_63849_62977

8. 5-fluorouridine monophosphate:diphosphate phospho-alpha-D-ribosyl-transferase, EC 2.4.2.10
   PRPP + 5-FU => PPi + 5-Fluorouridine monophosphate  (cytosol)
   Genes: MGYG000311580_2_60722_60081

Genes: MGYG000311580_5_33133_29984, MGYG000311580_5_34187_33159, MGYG000311580_2_63849_62977, MGYG000311580_2_60722_60081, MGYG000311580_2_65201_63963, MGYG000311580_2_61654_60749